One subsystem of SRR9206214.asm1 (Gibbons-Lab/2021_microbiome_course_data), a genome-scale metabolic model of an organism or community that the file does not name: 9 reactions and 8 genes.
The model file names no subsystems; reactions are grouped by the subsystem or pathway that their identifiers have in BiGG, VMH, KEGG or MetaCyc, so a group may be only a fragment of its pathway.

- L-Arabinose + H+ + Nicotinamide adenine dinucleotide phosphate - reduced <=> L Arabinitol + Nicotinamide adenine dinucleotide phosphate in the cytosol. Arabinose reductase (EC 1.1.1.2, 1.1.1.21), encoded by k141_84_246.
- D Galactarate => 5 Dehydro 4 deoxy D glucarate + H2O in the cytosol. Galactarate dehydratase (EC 4.2.1.42), encoded by k141_11_26.
- 5 Dehydro 4 deoxy D glucarate + H+ => 2 5 Dioxopentanoate + CO2 + H2O in the cytosol. 5 dehydro 4 deoxyglucarate dehydratase, no gene assigned.
- 2 Glyoxylate + H+ => 2 Hydroxy 3 oxopropanoate + CO2 in the cytosol. Glyoxalate carboligase (EC 4.1.1.47), encoded by k141_9_20.
- (R)-Glycerate + Nicotinamide adenine dinucleotide <=> 2 Hydroxy 3 oxopropanoate + H+ + Nicotinamide adenine dinucleotide - reduced in the cytosol. 2 hydroxy 3 oxopropionate reductase  NAD (EC 1.1.1.60), no gene assigned.
- 2-Inosose + ATP => ADP + Dihydroxyacetone phosphate + 2 H+ + Malonate semialdehyde in the cytosol. Inositol catabolic reactions  lumped, encoded by k141_22_70 and k141_45_2 and k141_9_20.
- Alpha L Arabinan + 3 H2O => 3 L-Arabinose in the extracellular space. Alpha N arabinofuranosidase, encoded by k141_62_192.
- Beta D glucose 6 phosphate <=> Beta D Glucose 1 phosphate in the cytosol. B phosphoglucomutase (EC 5.4.2.6), encoded by k141_37_84.
- Flavin adenine dinucleotide reduced [cytosol] + 2 H+ [extracellular space] + Menaquinone 7 [cytosol] => Flavin adenine dinucleotide oxidized [cytosol] + 2 H+ [cytosol] + Menaquinol 7 [cytosol]. Succinate dehydrogenase, encoded by k141_49_107.

Genes: k141_84_246, k141_11_26, k141_9_20, k141_22_70, k141_45_2, k141_62_192, k141_37_84, k141_49_107

Subsystem: Carbohydrates and related molecules